Organism: Bos taurus
Category: Metabolic
Propagated by homology from PW026097

Description
A triglyceride (TG, triacylglycerol, TAG, or triacylglyceride) is an ester derived from glycerol and three fatty acids. Triglycerides are the main constituents of body fat in humans and other animals, as well as vegetable fat. They are also present in the blood to enable the bidirectional transference of adipose fat and blood glucose from the liver, and are a major component of human skin oils. (Wikipedia) De novo biosynthesis of triglycerides is also known as the phosphatidic acid pathway, and it is mainly associated with the liver and adipose tissue. All membrane-localized enzymes are coloured dark green in the image. First, dihydroxyacetone phosphate (or glycerone phosphate) from glycolysis is used by the cytosolic enzyme glycerol-3-phosphate dehydrogenase [NAD(+)] to synthesize sn-glycerol 3-phosphate. Second, the mitochondrial outer membrane enzyme glycerol-3-phosphate acyltransferase esterifies an acyl-group to the sn-1 position of sn-glycerol 3-phosphate to form 1-acyl-sn-glycerol 3-phosphate (lysophosphatidic acid or LPA). The next three steps are localized to the endoplasmic reticulum membrane. The enzyme 1-acyl-sn-glycerol-3-phosphate acyltransferase converts LPA into phosphatidic acid (1,2-diacyl-sn-glycerol 3-phosphate) by esterifying an acyl-group to the sn-2 position of the glycerol backbone. Next, magnesium-dependent phosphatidate phosphatase catalyzes the conversion of phosphatidic acid into diacylglycerol. Last, the enzyme diacylglycerol O-acyltransferase synthesizes triacylglycerol from diacylglycerol and a fatty acyl-CoA.

Reactions among these elements
1. Dihydroxyacetone phosphate + NADH => Glycerol 3-phosphate + NAD; catalyst: Glycerol-3-phosphate dehydrogenase [NAD(+)], cytoplasmic (GPD1)
2. Adrenoyl-CoA + Glycerol 3-phosphate => Coenzyme A + LysoPA(22:4(7Z,10Z,13Z,16Z)/0:0); catalyst: Glycerol-3-phosphate acyltransferase (GNPAT)
3. LysoPA(22:4(7Z,10Z,13Z,16Z)/0:0) + Tetradecanoyl-CoA  => Coenzyme A + PA(22:4(7Z,10Z,13Z,16Z)/14:0); catalyst: 1-Acyl-sn-glycerol-3-phosphate acyltransferase
4. PA(22:4(7Z,10Z,13Z,16Z)/14:0) + Water => DG(22:4(7Z,10Z,13Z,16Z)/14:0/0:0) + Phosphate; catalyst: Phosphatidate phosphatase
5. DG(22:4(7Z,10Z,13Z,16Z)/14:0/0:0) + Stearidonoyl-CoA => TG(22:4(7Z,10Z,13Z,16Z)/14:0/18:4(6Z,9Z,12Z,15Z)) + Coenzyme A; catalyst: Diacylglycerol O-acyltransferase

Proteins
Glycerol-3-phosphate dehydrogenase [NAD(+)], cytoplasmic (GPD1, Q5EA88)

Metabolites
Adrenoyl-CoA; Coenzyme A; DG(22:4(7Z,10Z,13Z,16Z)/14:0/0:0); Dihydroxyacetone phosphate; Glycerol 3-phosphate; Hydrogen Ion; LysoPA(22:4(7Z,10Z,13Z,16Z)/0:0); NAD; NADH; PA(22:4(7Z,10Z,13Z,16Z)/14:0); Phosphate; Stearidonoyl-CoA; Tetradecanoyl-CoA ; TG(22:4(7Z,10Z,13Z,16Z)/14:0/18:4(6Z,9Z,12Z,15Z)); Water

Pathway: De Novo Triacylglycerol Biosynthesis TG(22:4(7Z,10Z,13Z,16Z)/14:0/18:4(6Z,9Z,12Z,15Z)) (PW159130)